AGORA2 Escherichia coli EC1864: Tyrosine metabolism
Organism: Escherichia coli EC1864
9 reactions and 16 genes.

- 3,4-Dihydroxymandelaldehyde + H+ + NADH <=> 3,4-Dihydroxyphenylethyleneglycol + NAD+ in the cytosol. 3, 4-Dihydroxyphenylethyleneglycol:NAD+ Oxidoreductase (EC 1.1.1.1), encoded by ECEC1864_RS22485 or ECEC1864_RS16535 or WP_000737331.1 or ECEC1864_RS03925 or ECEC1864_RS15290 or ECEC1864_RS00320. Rhea 31150; KEGG R04880; MetaNetX MNXR94833.
- 2,5-dihydroxybenzoate + O2 <=> H+ + Maleylpyruvate in the cytosol. Gentisate:oxygen 1,2-oxidoreductase (decyclizing), encoded by ECEC1864_RS11100 or WP_000131688.1.
- Maleylpyruvate <=> 3-Fumarylpyruvate in the cytosol. 3-Maleylpyruvate cis-trans-isomerase, encoded by WP_000861334.1.
- L-Arogenate + NAD+ <=> CO2 + NADH + L-tyrosine in the cytosol. Arogenate dehydrogenase (NAD+) (EC 1.3.1.43), encoded by 1005549.3.3494_10_23.peg. MetaNetX MNXR7251.
- S-Adenosyl-L-methionine + NADPH + L-tyrosine <=> 5-Deoxyadenosine + H+ + Iminoglycine + L-methionine + NADP+ + p-Cresol in the cytosol. 2-iminoacetate synthase, encoded by 1005549.3.5039.peg.
- 2-Oxoglutarate + L-tyrosine <=> 3-(4-hydroxyphenyl)pyruvate + L-glutamate in the cytosol. Tyrosine Transaminase (EC 2.6.1.1, 2.6.1.5, 2.6.1.57, 2.6.1.9), encoded by 1005549.3.1210_16_21.peg or 1005549.3.1210_16_21.peg or 1005549.3.2782_20.peg or 1005549.3.5125_16.peg. KEGG R00734; MetaNetX MNXR105000.
- 2 3-(4-hydroxyphenyl)pyruvate + O2 => 2 4-hydroxyphenylacetate + 2 CO2 in the cytosol. 4-Hydroxyphenylpyruvate:oxygen oxidoreductase (decarboxylating), encoded by WP_000815358.1.
- NAD+ + Prephenate => 3-(4-hydroxyphenyl)pyruvate + CO2 + NADH in the cytosol. prephenate dehydrogenase (EC 1.3.1.12), encoded by 1005549.3.3494_10_23.peg. MetaNetX MNXR4402.
- NADP+ + Prephenate => 3-(4-hydroxyphenyl)pyruvate + CO2 + NADPH in the cytosol. PrephenateNADP+ oxidoreductase(decarboxylating) (EC 1.3.1.13), encoded by ECEC1864_RS08695. MetaNetX MNXR4403.

Genes: 1005549.3.5039.peg, ECEC1864_RS22485, ECEC1864_RS16535, WP_000737331.1, ECEC1864_RS03925, ECEC1864_RS15290, ECEC1864_RS00320, WP_000815358.1, ECEC1864_RS11100, WP_000131688.1, 1005549.3.3494_10_23.peg, WP_000861334.1, ECEC1864_RS08695, 1005549.3.1210_16_21.peg, 1005549.3.2782_20.peg, 1005549.3.5125_16.peg